Path2Models BMID000000141375: Nicotinate and nicotinamide metabolism
Organism: Yersinia pestis bv. Antiqua (strain Nepal516)
19 reactions and 16 genes.
The model assigns no subsystems; reactions are grouped by the KEGG pathway of their KEGG reaction, so a group may be only a fragment of its pathway. Arrows are two-way because the pipeline did not curate directions.

1. L-aspartate:oxygen oxidoreductase, EC 1.4.3.16
   H(+) + hydrogen peroxide + Iminoaspartate ⇌ dioxygen + L-aspartate(1-)  (intracellular)
   Genes: YPN_1198
   KEGG R00481

2. L-aspartate:NADP+ oxidoreductase (deaminating), EC 1.4.1.21
   H(+) + H(+) + Iminoaspartate + NADPH ⇌ L-aspartate(1-) + NADP(+)  (intracellular)
   Genes: YPN_1198
   KEGG R07407

3. L-aspartate:NAD+ oxidoreductase (deaminating), EC 1.4.1.21
   H(+) + H(+) + NADH(2-) + Iminoaspartate ⇌ L-aspartate(1-) + NAD(+)  (intracellular)
   Genes: YPN_1198
   KEGG R07410

4. Deamido-NAD+:L-glutamine amido-ligase (AMP-forming), EC 6.3.1.5, 6.3.5.1
   H2O + ATP + deamido-NAD(2-) + L-glutamine zwitterion ⇌ H(+) + diphosphate(3-) + AMP + NAD(+) + L-glutamate  (intracellular)
   Genes: YPN_1225
   KEGG R00257

5. NAD+ phosphohydrolase, EC 3.6.1.22, 3.6.1.9, 6.5.1.2
   H2O + NAD(+) ⇌ 2 H(+) + AMP + beta-nicotinamide D-ribonucleotide  (intracellular)
   Genes: YPN_0229
   KEGG R00103

6. ATP:nicotinamide-nucleotide adenylyltransferase, EC 2.7.7.1, 2.7.7.18
   H(+) + ATP + beta-nicotinamide D-ribonucleotide ⇌ diphosphate(3-) + NAD(+)  (intracellular)
   Genes: YPN_1092
   KEGG R00137

7. ATP:NAD+ 2'-phosphotransferase, EC 2.7.1.23
   H(+) + NADP(+) + ADP ⇌ ATP + NAD(+)  (intracellular)
   Genes: YPN_2892 or YPN_0053 or YPN_1763 or YPN_1764
   KEGG R00104

8. NADPH:NAD+ oxidoreductase, EC 1.6.1.1, 1.6.1.2
   NADPH + NAD(+) ⇌ NADH(2-) + NADP(+)  (intracellular)
   Genes: YPN_0053 or YPN_1763 or YPN_1764 or YPN_2892
   KEGG R00112

9. deamido-NAD+:ammonia ligase (AMP-forming), EC 6.3.1.5, 6.3.5.1
   H(+) + diphosphate(3-) + AMP + NAD(+) ⇌ NH4(+) + ATP + deamido-NAD(2-)  (intracellular)
   Genes: YPN_1225
   KEGG R00189

10. Deamino-NAD+ nucleotidohydrolase, EC 3.6.1.22, 3.6.1.9
   H2O + deamido-NAD(2-) ⇌ 2 H(+) + AMP + nicotinate beta-D-ribonucleotide  (intracellular)
   Genes: YPN_0229
   KEGG R03004

11. Nicotinate-nucleotide:pyrophosphate phosphoribosyltransferase (carboxylating), EC 2.4.2.19
   2 H(+) + 5-phosphoribosyl diphosphate + quinolinate(2-) ⇌ diphosphate(3-) + CO(2) + nicotinate beta-D-ribonucleotide  (intracellular)
   Genes: YPN_0664
   KEGG R03348

12. Nicotinate D-ribonucleotide phosphohydrolase, EC 3.1.3.5
   nicotinate beta-D-ribonucleotide + H2O ⇌ beta-D-ribosylnicotinate + phosphate  (intracellular)
   Genes: YPN_0735 or YPN_0998 or YPN_2153
   KEGG R03346

13. Nicotinate D-ribonucleoside:orthophosphate ribosyltransferase, EC 2.4.2.1
   H(+) + nicotinate + alpha-D-ribose 1-phosphate(2-) ⇌ beta-D-ribosylnicotinate + phosphate  (intracellular)
   Genes: YPN_0311
   KEGG R02295

14. ATP:nicotinamide-nucleotide adenylyltransferase, EC 2.7.7.1, 2.7.7.18
   H(+) + nicotinate beta-D-ribonucleotide + ATP ⇌ diphosphate(3-) + deamido-NAD(2-)  (intracellular)
   Genes: YPN_1092
   KEGG R03005

15. Nicotinate D-ribonucleotide:diphosphate phosphoribosyltransferase, EC 2.4.2.11
   H(+) + nicotinate + 5-phosphoribosyl diphosphate ⇌ diphosphate(3-) + nicotinate beta-D-ribonucleotide  (intracellular)
   Genes: YPN_2564
   KEGG R01724

16. Nicotinamide amidohydrolase, EC 3.5.1.19
   H2O + nicotinamide ⇌ NH4(+) + nicotinate  (intracellular)
   Genes: YPN_1626
   KEGG R01268

17. Nicotinamide ribonucleotide phosphohydrolase, EC 3.1.3.5
   H2O + beta-nicotinamide D-ribonucleotide ⇌ beta-nicotinamide D-riboside + phosphate  (intracellular)
   Genes: YPN_0735 or YPN_0998 or YPN_2153
   KEGG R02323

18. N-Ribosylnicotinamide:orthophosphate ribosyltransferase, EC 2.4.2.1
   H(+) + nicotinamide + alpha-D-ribose 1-phosphate(2-) ⇌ beta-nicotinamide D-riboside + phosphate  (intracellular)
   Genes: YPN_0311
   KEGG R02294

19. glycerone phosphate:iminosuccinate alkyltransferase (cyclizing), EC 2.5.1.72
   Iminoaspartate + glycerone phosphate ⇌ 2 H2O + quinolinate(2-) + phosphate  (intracellular)
   Genes: YPN_2871
   KEGG R04292